Microbial metabolism in diverse environments - Bifidobacterium lemurum
KEGG pathway blem01120
Organism: Bifidobacterium lemurum (Prokaryotes > Bacteria > Actinomycetota > Bifidobacterium)
Derived from the reference map by orthology, which does not show that the pathway is active here.
Class: Pathway map

Pentose phosphate pathway, oxidative phase, glucose-6P => ribulose-5P (module M00006, complete in this genome):
(1) beta-D-Glucose 6-phosphate <=> D-Glucono-1,5-lactone 6-phosphate. beta-D-Glucose 6-phosphate + NADP+ <=> D-Glucono-1,5-lactone 6-phosphate + NADPH + H+ (R02736, EC 1.1.1.363, 1.1.1.49). Catalysed by glucose-6-phosphate 1-dehydrogenase: BL8807_07350. Alternatively: beta-D-Glucose 6-phosphate + NAD+ <=> D-Glucono-1,5-lactone 6-phosphate + NADH + H+ (R10907, EC 1.1.1.363). Catalysed by glucose-6-phosphate 1-dehydrogenase: BL8807_07350.
(2) D-Glucono-1,5-lactone 6-phosphate <=> 6-Phospho-D-gluconate. D-Glucono-1,5-lactone 6-phosphate + H2O <=> 6-Phospho-D-gluconate (R02035, EC 3.1.1.31). Catalysed by 6-phosphogluconolactonase: pgl (BL8807_07360).
(3) 6-Phospho-D-gluconate <=> D-Ribulose 5-phosphate. 6-Phospho-D-gluconate + NADP+ <=> D-Ribulose 5-phosphate + CO2 + NADPH + H+ (R01528, EC 1.1.1.44). Catalysed by 6-phosphogluconate dehydrogenase: gnd (BL8807_07090), gndA (BL8807_07395). Alternatively: 6-Phospho-D-gluconate + NAD+ <=> D-Ribulose 5-phosphate + CO2 + NADH + H+ (R10221, EC 1.1.1.343). Catalysed by 6-phosphogluconate dehydrogenase: gnd, gndA.

Pentose phosphate pathway, non-oxidative phase, fructose-6P => ribose-5P (module M00007, complete in this genome):
(1) D-Fructose 6-phosphate + D-Glyceraldehyde 3-phosphate <=> D-Erythrose 4-phosphate + D-Xylulose 5-phosphate (R01067, EC 2.2.1.1). Catalysed by transketolase: BL8807_01130, BL8807_01135, BL8807_09740.
(2) D-Erythrose 4-phosphate + D-Fructose 6-phosphate <=> Sedoheptulose 7-phosphate + D-Glyceraldehyde 3-phosphate. Sedoheptulose 7-phosphate + D-Glyceraldehyde 3-phosphate <=> D-Erythrose 4-phosphate + D-Fructose 6-phosphate (R08575, EC 2.2.1.2). Catalysed by transaldolase: tal (BL8807_09745).
(3) Sedoheptulose 7-phosphate + D-Glyceraldehyde 3-phosphate <=> D-Ribose 5-phosphate + D-Xylulose 5-phosphate (R01641, EC 2.2.1.1). Catalysed by transketolase: BL8807_01130, BL8807_01135, BL8807_09740.
(4) D-Xylulose 5-phosphate <=> D-Ribulose 5-phosphate. D-Ribulose 5-phosphate <=> D-Xylulose 5-phosphate (R01529, EC 5.1.3.1). Catalysed by ribulose-phosphate 3-epimerase: rpe (BL8807_09460).
(5) D-Ribulose 5-phosphate <=> D-Ribose 5-phosphate. D-Ribose 5-phosphate <=> D-Ribulose 5-phosphate (R01056, EC 5.3.1.6). Catalysed by ribose 5-phosphate isomerase A: rpiA (BL8807_06520).

Galacturonate degradation, bacteria, galacturonate => pyruvate + glyceraldehyde-3P (module M00631, complete in this genome):
(1) D-Galacturonate <=> D-Tagaturonate (R01983, EC 5.3.1.12). Catalysed by glucuronate isomerase: uxaC (BL8807_06555), uxaC (BL8807_11485).
(2) D-Tagaturonate <=> D-Altronate. D-Altronate + NAD+ <=> D-Tagaturonate + NADH + H+ (R02555, EC 1.1.1.58). Catalysed by tagaturonate reductase: BL8807_11495.
(3) D-Altronate <=> 2-Dehydro-3-deoxy-D-gluconate. D-Altronate <=> 2-Dehydro-3-deoxy-D-gluconate + H2O (R01540, EC 4.2.1.7). Catalysed by altronate hydrolase: BL8807_11440.
(4) 2-Dehydro-3-deoxy-D-gluconate <=> 2-Dehydro-3-deoxy-6-phospho-D-gluconate. ATP + 2-Dehydro-3-deoxy-D-gluconate <=> ADP + 2-Dehydro-3-deoxy-6-phospho-D-gluconate (R01541, EC 2.7.1.45). Catalysed by 2-dehydro-3-deoxygluconokinase: BL8807_06545, BL8807_07045, BL8807_11540.
(5) 2-Dehydro-3-deoxy-6-phospho-D-gluconate <=> Pyruvate + D-Glyceraldehyde 3-phosphate. 2-Dehydro-3-deoxy-6-phospho-D-gluconate <=> D-Glyceraldehyde 3-phosphate + Pyruvate (R05605, EC 4.1.2.14). Catalysed by 2-dehydro-3-deoxyphosphogluconate aldolase / (4S)-4-hydroxy-2-oxoglutarate aldolase: eda (BL8807_06550), eda (BL8807_11535).

Pentose phosphate pathway, archaea, fructose-6P => ribose-5P (module M00580, complete in this genome):
(1) D-Fructose 6-phosphate <=> D-arabino-Hex-3-ulose 6-phosphate. D-arabino-Hex-3-ulose 6-phosphate <=> D-Fructose 6-phosphate (R05339, EC 5.3.1.27). Catalysed by 6-phospho-3-hexuloisomerase: BL8807_07055, BL8807_10610.
(2) D-arabino-Hex-3-ulose 6-phosphate <=> D-Ribulose 5-phosphate. D-Ribulose 5-phosphate + Formaldehyde <=> D-arabino-Hex-3-ulose 6-phosphate (R05338, EC 4.1.2.43). Catalysed by 3-hexulose-6-phosphate synthase: BL8807_07050.
(3) D-Ribulose 5-phosphate <=> D-Ribose 5-phosphate. Reaction R01056 (rpiA), as in step 5 of module M00007.

Phosphate acetyltransferase-acetate kinase pathway, acetyl-CoA => acetate (module M00579, complete in this genome):
(1) Acetyl-CoA <=> Acetyl phosphate. Acetyl-CoA + Orthophosphate <=> CoA + Acetyl phosphate (R00230, EC 2.3.1.8). Catalysed by phosphate acetyltransferase: pta (BL8807_08720).
(2) Acetyl phosphate <=> Acetate. ATP + Acetate <=> ADP + Acetyl phosphate (R00315, EC 2.7.2.1). Catalysed by acetate kinase: BL8807_08715.

Reductive pentose phosphate cycle (Calvin cycle) (module M00165, partly present):
(1) CO2 + D-Ribulose 1,5-bisphosphate <=> 3-Phospho-D-glycerate. Reaction R00024. No gene is listed for this step.
(2) 3-Phospho-D-glycerate <=> 3-Phospho-D-glyceroyl phosphate. ATP + 3-Phospho-D-glycerate <=> ADP + 3-Phospho-D-glyceroyl phosphate (R01512, EC 2.7.2.3). Catalysed by phosphoglycerate kinase: BL8807_09770.
(3) 3-Phospho-D-glyceroyl phosphate <=> D-Glyceraldehyde 3-phosphate. D-Glyceraldehyde 3-phosphate + Orthophosphate + NAD+ <=> 3-Phospho-D-glyceroyl phosphate + NADH + H+ (R01061, EC 1.2.1.12). Catalysed by glyceraldehyde 3-phosphate dehydrogenase (phosphorylating): gap (BL8807_00115).
(4) D-Glyceraldehyde 3-phosphate <=> Glycerone phosphate (R01015, EC 5.3.1.1). Catalysed by triosephosphate isomerase (TIM): BL8807_09765.
(5) D-Glyceraldehyde 3-phosphate + Glycerone phosphate <=> D-Fructose 1,6-bisphosphate. D-Fructose 1,6-bisphosphate <=> Glycerone phosphate + D-Glyceraldehyde 3-phosphate (R01068, EC 4.1.2.13). Catalysed by fructose-bisphosphate aldolase, class II: fbaA (BL8807_04600).
(6) D-Fructose 1,6-bisphosphate <=> D-Fructose 6-phosphate. Reaction R00762. No gene is listed for this step.
(7) D-Fructose 6-phosphate + D-Glyceraldehyde 3-phosphate <=> D-Erythrose 4-phosphate + D-Xylulose 5-phosphate. Reaction R01067 (BL8807_01130, BL8807_01135, BL8807_09740), as in step 1 of module M00007.
(8) D-Erythrose 4-phosphate + Glycerone phosphate <=> Sedoheptulose 1,7-bisphosphate. Sedoheptulose 1,7-bisphosphate <=> Glycerone phosphate + D-Erythrose 4-phosphate (R01829, EC 4.1.2.13). Catalysed by fructose-bisphosphate aldolase, class II: fbaA.
(9) From the product of step 7: D-Erythrose 4-phosphate + D-Fructose 6-phosphate <=> Sedoheptulose 7-phosphate + D-Glyceraldehyde 3-phosphate. Reaction R08575 (tal), as in step 2 of module M00007.
(10) From the product of step 8: Sedoheptulose 1,7-bisphosphate <=> Sedoheptulose 7-phosphate. Reaction R01845. No gene is listed for this step.
(11) Sedoheptulose 7-phosphate + D-Glyceraldehyde 3-phosphate <=> D-Ribose 5-phosphate + D-Xylulose 5-phosphate. Reaction R01641 (BL8807_01130, BL8807_01135, BL8807_09740), as in step 3 of module M00007.
(12) D-Ribose 5-phosphate <=> D-Ribulose 5-phosphate. Reaction R01056 (rpiA), as in step 5 of module M00007.
(13) From the product of step 11: D-Xylulose 5-phosphate <=> D-Ribulose 5-phosphate. Reaction R01529 (rpe), as in step 4 of module M00007.
(14) D-Ribulose 5-phosphate <=> D-Ribulose 1,5-bisphosphate. Reaction R01523. No gene is listed for this step.

Further reactions:
- Acetyl-CoA <=> Malonyl-CoA. ATP + Acetyl-CoA + HCO3- <=> ADP + Orthophosphate + Malonyl-CoA (R00742, EC 6.4.1.2). Catalysed by acetyl-CoA/propionyl-CoA/long-chain acyl-CoA carboxylase, biotin carboxylase, biotin carboxyl carrier protein: BL8807_02560.
- Propanoyl-CoA <=> (S)-Methylmalonyl-CoA. ATP + Propanoyl-CoA + HCO3- <=> ADP + Orthophosphate + (S)-Methylmalonyl-CoA (R01859, EC 6.4.1.3). Catalysed by propionyl-CoA carboxylase beta subunit: BL8807_02555; acetyl-CoA/propionyl-CoA/long-chain acyl-CoA carboxylase, biotin carboxylase, biotin carboxyl carrier protein: BL8807_02560.
- Succinate <=> Fumarate. Quinone + Succinate <=> Hydroquinone + Fumarate (R02164, EC 1.3.5.1). Catalysed by succinate dehydrogenase flavoprotein subunit: BL8807_10745; succinate dehydrogenase iron-sulfur subunit: BL8807_10750.
- Acetaldehyde <=> Acetyl-CoA. Acetaldehyde + CoA + NAD+ <=> Acetyl-CoA + NADH + H+ (R00228, EC 1.2.1.10). Catalysed by acetaldehyde dehydrogenase / alcohol dehydrogenase: adhE (BL8807_06280), adhE (BL8807_11375).
- Phosphoenolpyruvate <=> Oxaloacetate. Orthophosphate + Oxaloacetate <=> H2O + Phosphoenolpyruvate + CO2 (R00345, EC 4.1.1.31). Catalysed by phosphoenolpyruvate carboxylase: BL8807_04270.
- Succinate <=> Succinyl-CoA. ATP + Succinate + CoA <=> ADP + Orthophosphate + Succinyl-CoA (R00405, EC 6.2.1.5). Catalysed by succinyl-CoA synthetase alpha subunit: sucD (BL8807_09585); succinyl-CoA synthetase beta subunit: sucC (BL8807_09590).
- 2-Oxoglutarate <=> Isocitrate. Isocitrate + NADP+ <=> 2-Oxoglutarate + CO2 + NADPH + H+ (R00267, EC 1.1.1.42). Catalysed by isocitrate dehydrogenase: BL8807_09290.
- Isocitrate <=> cis-Aconitate. Isocitrate <=> cis-Aconitate + H2O (R01900, EC 4.2.1.3). Catalysed by aconitate hydratase: acnA (BL8807_11715).
- cis-Aconitate <=> Citrate. Citrate <=> cis-Aconitate + H2O (R01325, EC 4.2.1.3). Catalysed by aconitate hydratase: acnA.
- Oxaloacetate + Acetyl-CoA <=> Citrate. Citrate + CoA <=> Acetyl-CoA + H2O + Oxaloacetate (R00351, EC 2.3.3.1). Catalysed by citrate synthase: BL8807_01125.
- Isocitrate <=> Oxalosuccinate. Isocitrate + NADP+ <=> Oxalosuccinate + NADPH + H+ (R01899, EC 1.1.1.42). Catalysed by isocitrate dehydrogenase: BL8807_09290.
- Oxalosuccinate <=> 2-Oxoglutarate. Oxalosuccinate <=> 2-Oxoglutarate + CO2 (R00268, EC 1.1.1.42). Catalysed by isocitrate dehydrogenase: BL8807_09290.
- 2-Oxoglutarate <=> L-Glutamate. L-Glutamate + NADP+ + H2O <=> 2-Oxoglutarate + Ammonia + NADPH + H+ (R00248, EC 1.4.1.13, 1.4.1.4). Catalysed by glutamate dehydrogenase (NADP+): gdhA (BL8807_04115); glutamate synthase (NADPH) large chain: gltB (BL8807_10085); glutamate synthase (NADPH) small chain: BL8807_10080.
- Glycine <=> L-Serine. 5,10-Methylenetetrahydrofolate + Glycine + H2O <=> Tetrahydrofolate + L-Serine (R00945, EC 2.1.2.1). Catalysed by glycine hydroxymethyltransferase: BL8807_08105.
- 2-Phospho-D-glycerate <=> Phosphoenolpyruvate. 2-Phospho-D-glycerate <=> Phosphoenolpyruvate + H2O (R00658, EC 4.2.1.11). Catalysed by enolase 1/2/3: eno (BL8807_08275).
- alpha-D-Glucose 6-phosphate <=> beta-D-Glucose 6-phosphate (R02739, EC 5.1.3.15). Catalysed by glucose-6-phosphate 1-epimerase: BL8807_01030.
- Formate + Tetrahydrofolate <=> 10-Formyltetrahydrofolate. Tetrahydrofolate + Formate + ATP <=> ADP + Orthophosphate + 10-Formyltetrahydrofolate (R00943, EC 6.3.4.3). Catalysed by formate--tetrahydrofolate ligase: BL8807_02925.
- 10-Formyltetrahydrofolate <=> 5,10-Methenyltetrahydrofolate. 5,10-Methenyltetrahydrofolate + H2O <=> 10-Formyltetrahydrofolate + H+ (R01655, EC 3.5.4.9). Catalysed by methylenetetrahydrofolate dehydrogenase (NADP+) / methenyltetrahydrofolate cyclohydrolase: BL8807_08430.
- 5,10-Methenyltetrahydrofolate <=> 5,10-Methylenetetrahydrofolate. 5,10-Methylenetetrahydrofolate + NADP+ <=> 5,10-Methenyltetrahydrofolate + NADPH (R01220, EC 1.5.1.5). Catalysed by methylenetetrahydrofolate dehydrogenase (NADP+) / methenyltetrahydrofolate cyclohydrolase: BL8807_08430.
- L-Aspartate <=> 4-Phospho-L-aspartate. ATP + L-Aspartate <=> ADP + 4-Phospho-L-aspartate (R00480, EC 2.7.2.4). Catalysed by aspartate kinase: BL8807_03080.
- 4-Phospho-L-aspartate <=> L-Aspartate 4-semialdehyde. L-Aspartate 4-semialdehyde + Orthophosphate + NADP+ <=> 4-Phospho-L-aspartate + NADPH + H+ (R02291, EC 1.2.1.11). Catalysed by aspartate-semialdehyde dehydrogenase: BL8807_03070.
- L-Ribulose 5-phosphate <=> D-Xylulose 5-phosphate (R05850, EC 5.1.3.4). Catalysed by L-ribulose-5-phosphate 4-epimerase: BL8807_02185.
- (Z)-But-2-ene-1,2,3-tricarboxylate <=> (2S,3R)-3-Hydroxybutane-1,2,3-tricarboxylate. (2S,3R)-3-Hydroxybutane-1,2,3-tricarboxylate <=> (Z)-But-2-ene-1,2,3-tricarboxylate + H2O (R04425, EC 4.2.1.99). Catalysed by aconitate hydratase A / 2-methylisocitrate dehydratase: acnA.
- Acetaldehyde <=> Acetate. Acetaldehyde + NAD+ + H2O <=> Acetate + NADH + H+ (R00710, EC 1.2.1.3). Catalysed by aldehyde dehydrogenase (NAD+): BL8807_07295.
- Ethylene glycol <=> Glycolaldehyde. Ethylene glycol + NAD+ <=> Glycolaldehyde + NADH + H+ (R01781, EC 1.1.1.77). Catalysed by lactaldehyde reductase: fucO (BL8807_06855).
- Pyruvate <=> Phosphoenolpyruvate. ATP + Pyruvate <=> ADP + Phosphoenolpyruvate (R00200, EC 2.7.1.40). Catalysed by pyruvate kinase: pyk (BL8807_08475).
- Phosphonoacetaldehyde <=> Acetaldehyde. Phosphonoacetaldehyde + H2O <=> Acetaldehyde + Orthophosphate (R00747, EC 3.11.1.1). Catalysed by phosphonoacetaldehyde hydrolase: BL8807_07150.
- Pyruvate <=> Acetyl-CoA. Pyruvate + CoA + NAD+ <=> Acetyl-CoA + CO2 + NADH + H+ (R00209, EC 1.2.1.104). Catalysed by dihydrolipoyl dehydrogenase: lpdA (BL8807_07880).
- Pyruvate <=> Acetyl-CoA. Acetyl-CoA + Formate <=> CoA + Pyruvate (R00212, EC 2.3.1.54). Catalysed by formate C-acetyltransferase: pflB (BL8807_10955).
- L-Glutamate <=> L-Glutamine. 2 L-Glutamate + NADP+ <=> L-Glutamine + 2-Oxoglutarate + NADPH + H+ (R00114, EC 1.4.1.13). Catalysed by glutamate synthase (NADPH) large chain: gltB; glutamate synthase (NADPH) small chain: BL8807_10080.
- 2-Oxoglutarate <=> Succinyl-CoA. 2-Oxoglutarate + CoA + NAD+ <=> Succinyl-CoA + CO2 + NADH + H+ (R08549, EC 1.2.1.105). Catalysed by dihydrolipoyl dehydrogenase: lpdA.
- L-Glutamate <=> L-Glutamyl-tRNA(Glu). tRNA(Glu) + L-Glutamate + ATP <=> L-Glutamyl-tRNA(Glu) + Diphosphate + AMP (R05578, EC 6.1.1.17). Catalysed by glutamyl-tRNA synthetase: BL8807_02880.
- 3-Phospho-D-glycerate <=> 3-Phosphonooxypyruvate. 3-Phospho-D-glycerate + NAD+ <=> 3-Phosphonooxypyruvate + NADH + H+ (R01513, EC 1.1.1.95). Catalysed by D-3-phosphoglycerate dehydrogenase / 2-oxoglutarate reductase: serA (BL8807_00310).
- D-Fructose 6-phosphate <=> D-Erythrose 4-phosphate. D-Fructose 6-phosphate + Orthophosphate <=> Acetyl phosphate + D-Erythrose 4-phosphate + H2O (R00761, EC 4.1.2.22). Catalysed by xylulose-5-phosphate/fructose-6-phosphate phosphoketolase: BL8807_08725.
- D-Ribose 5-phosphate <=> 5-Phospho-alpha-D-ribose 1-diphosphate. ATP + D-Ribose 5-phosphate <=> AMP + 5-Phospho-alpha-D-ribose 1-diphosphate (R01049, EC 2.7.6.1). Catalysed by ribose-phosphate pyrophosphokinase: BL8807_05490, BL8807_08790.
- L-Serine <=> O-Acetyl-L-serine. L-Serine + Acetyl-CoA <=> O-Acetyl-L-serine + CoA (R00586, EC 2.3.1.30). Catalysed by serine O-acetyltransferase: BL8807_02010.
- L-Serine <=> 5,10-Methylenetetrahydromethanopterin. L-Serine + 5,6,7,8-Tetrahydromethanopterin <=> 5,10-Methylenetetrahydromethanopterin + Glycine + H2O (R09099, EC 2.1.2.1). Catalysed by glycine hydroxymethyltransferase: BL8807_08105.
- 2-Phospho-D-glycerate <=> 3-Phospho-D-glycerate (R01518, EC 5.4.2.11). Catalysed by 2,3-bisphosphoglycerate-dependent phosphoglycerate mutase: BL8807_06710.
- D-Gluconic acid <=> 6-Phospho-D-gluconate. ATP + D-Gluconic acid <=> ADP + 6-Phospho-D-gluconate (R01737, EC 2.7.1.12). Catalysed by gluconokinase: BL8807_07080.
- 2-Dehydro-3-deoxy-D-gluconate <=> (4S)-4,6-Dihydroxy-2,5-dioxohexanoate. 2-Dehydro-3-deoxy-D-gluconate + NAD+ <=> (4S)-4,6-Dihydroxy-2,5-dioxohexanoate + NADH + H+ (R01542, EC 1.1.1.127). Catalysed by 2-dehydro-3-deoxy-D-gluconate 5-dehydrogenase: BL8807_07100.
- L-Aspartate 4-semialdehyde <=> (2S,4S)-4-Hydroxy-2,3,4,5-tetrahydrodipicolinate. L-Aspartate 4-semialdehyde + Pyruvate <=> (2S,4S)-4-Hydroxy-2,3,4,5-tetrahydrodipicolinate + H2O (R10147, EC 4.3.3.7). Catalysed by 4-hydroxy-tetrahydrodipicolinate synthase: dapA (BL8807_01635).
- Ammonia <=> L-Glutamine. ATP + L-Glutamate + Ammonia <=> ADP + Orthophosphate + L-Glutamine (R00253, EC 6.3.1.2). Catalysed by glutamine synthetase: BL8807_00410, glnA (BL8807_07870).
- Acrylic acid <=> Acrylamide. Acrylic acid + Ammonia <=> Acrylamide + H2O (R05551, EC 3.5.1.4). Catalysed by amidase: BL8807_02620.
- O-Succinyl-L-homoserine + Hydrogen sulfide <=> L-Homocysteine + Succinate (R01288, EC 2.5.1.48). Catalysed by cystathionine gamma-synthase: BL8807_07005.
- D-Glucose 1-phosphate <=> UDP-glucose. UTP + D-Glucose 1-phosphate <=> Diphosphate + UDP-glucose (R00289, EC 2.7.7.9). Catalysed by UTP--glucose-1-phosphate uridylyltransferase: BL8807_09540.
- O-Phospho-L-serine <=> L-Serine. O-Phospho-L-serine + H2O <=> L-Serine + Orthophosphate (R00582, EC 3.1.3.3). Catalysed by phosphoserine phosphatase: serB (BL8807_07540).
- Ethanol <=> Acetaldehyde. Ethanol + NAD+ <=> Acetaldehyde + NADH + H+ (R00754, EC 1.1.1.1). Catalysed by alcohol dehydrogenase: BL8807_09945, BL8807_11130; acetaldehyde dehydrogenase / alcohol dehydrogenase: adhE.
- D-Fructose 1-phosphate <=> Glycerone phosphate. D-Fructose 1-phosphate <=> Glycerone phosphate + D-Glyceraldehyde (R02568, EC 4.1.2.13). Catalysed by fructose-bisphosphate aldolase, class II: fbaA.
- alpha-D-Glucose <=> beta-D-Glucose (R01602, EC 5.1.3.3). Catalysed by aldose 1-epimerase: BL8807_00125.
- beta-D-Glucose <=> beta-D-Glucose 6-phosphate. ATP + beta-D-Glucose <=> ADP + beta-D-Glucose 6-phosphate (R01600, EC 2.7.1.2). Catalysed by glucokinase: BL8807_04365.
- beta-D-Glucose <=> beta-D-Glucose 6-phosphate. Polyphosphate + beta-D-Glucose <=> Polyphosphate + beta-D-Glucose 6-phosphate (R02187, EC 2.7.1.63). Catalysed by polyphosphate glucokinase: BL8807_07810.
- alpha-D-Glucose <=> alpha-D-Glucose 6-phosphate. ATP + alpha-D-Glucose <=> ADP + alpha-D-Glucose 6-phosphate (R01786, EC 2.7.1.2). Catalysed by glucokinase: BL8807_04365.
- alpha-D-Glucose <=> alpha-D-Glucose 6-phosphate. Polyphosphate + alpha-D-Glucose <=> Polyphosphate + alpha-D-Glucose 6-phosphate (R02189, EC 2.7.1.63). Catalysed by polyphosphate glucokinase: BL8807_07810.
- D-Glucose 1-phosphate <=> alpha-D-Glucose 6-phosphate (R00959, EC 5.4.2.2). Catalysed by phosphoglucomutase: BL8807_06560.
- Butanal <=> Butanoyl-CoA. Butanal + CoA + NAD+ <=> Butanoyl-CoA + NADH + H+ (R01172, EC 1.2.1.10). Catalysed by acetaldehyde dehydrogenase / alcohol dehydrogenase: adhE.
- D-Glucuronate <=> D-Fructuronate (R01482, EC 5.3.1.12). Catalysed by glucuronate isomerase: uxaC.
- Pyridoxine <=> Pyridoxal. Pyridoxine + NADP+ <=> Pyridoxal + NADPH + H+ (R01708, EC 1.1.1.65). Catalysed by pyridoxine 4-dehydrogenase: BL8807_02490.
- L-Homoserine <=> O-Phospho-L-homoserine. ATP + L-Homoserine <=> ADP + O-Phospho-L-homoserine (R01771, EC 2.7.1.39). Catalysed by homoserine kinase: thrB (BL8807_02780).
- O-Phospho-L-homoserine <=> L-Threonine. O-Phospho-L-homoserine + H2O <=> L-Threonine + Orthophosphate (R01466, EC 4.2.3.1). Catalysed by threonine synthase: BL8807_08100.
- L-Threonine <=> Glycine. L-Threonine <=> Glycine + Acetaldehyde (R00751, EC 4.1.2.48). Catalysed by threonine aldolase: BL8807_07420.
- L-Homoserine <=> L-Aspartate 4-semialdehyde. L-Homoserine + NAD+ <=> L-Aspartate 4-semialdehyde + NADH + H+ (R01773, EC 1.1.1.3). Catalysed by homoserine dehydrogenase: BL8807_02785.
- L-Homoserine <=> L-Aspartate 4-semialdehyde. L-Homoserine + NADP+ <=> L-Aspartate 4-semialdehyde + NADPH + H+ (R01775, EC 1.1.1.3). Catalysed by homoserine dehydrogenase: BL8807_02785.
- L-Homoserine <=> O-Succinyl-L-homoserine. Succinyl-CoA + L-Homoserine <=> CoA + O-Succinyl-L-homoserine (R01777, EC 2.3.1.46). Catalysed by homoserine O-succinyltransferase/O-acetyltransferase: BL8807_05750.
- (S)-Lactate <=> Pyruvate. (S)-Lactate + NAD+ <=> Pyruvate + NADH + H+ (R00703, EC 1.1.1.27). Catalysed by L-lactate dehydrogenase: BL8807_00335, BL8807_10510.
- D-Mannonate <=> D-Fructuronate. D-Mannonate + NAD+ <=> D-Fructuronate + NADH + H+ (R02454, EC 1.1.1.57). Catalysed by fructuronate reductase: BL8807_06535.
- N-Succinyl-LL-2,6-diaminoheptanedioate <=> LL-2,6-Diaminoheptanedioate. N-Succinyl-LL-2,6-diaminoheptanedioate + H2O <=> Succinate + LL-2,6-Diaminoheptanedioate (R02734, EC 3.5.1.18). Catalysed by succinyl-diaminopimelate desuccinylase: BL8807_02750.
- LL-2,6-Diaminoheptanedioate <=> meso-2,6-Diaminoheptanedioate (R02735, EC 5.1.1.7). Catalysed by diaminopimelate epimerase: dapF (BL8807_00670).
- meso-2,6-Diaminoheptanedioate <=> L-Lysine. meso-2,6-Diaminoheptanedioate <=> L-Lysine + CO2 (R00451, EC 4.1.1.20). Catalysed by diaminopimelate decarboxylase: BL8807_02800.
- 2-Carboxy-2,5-dihydro-5-oxofuran-2-acetate <=> 2-Oxo-2,3-dihydrofuran-5-acetate. 2-Carboxy-2,5-dihydro-5-oxofuran-2-acetate <=> 2-Oxo-2,3-dihydrofuran-5-acetate + CO2 (R03470, EC 4.1.1.44). Catalysed by 4-carboxymuconolactone decarboxylase: BL8807_09940.
- D-Allulose 6-phosphate <=> D-Fructose 6-phosphate (R09031, EC 5.1.3.-). Catalysed by D-allulose-6-phosphate 3-epimerase: BL8807_10605.
- 2-Aminoethylphosphonate <=> Phosphonoacetaldehyde. 2-Aminoethylphosphonate + Pyruvate <=> Phosphonoacetaldehyde + L-Alanine (R04152, EC 2.6.1.37). Catalysed by 2-aminoethylphosphonate-pyruvate transaminase: phnW (BL8807_07155).
- O-Phospho-L-serine <=> 3-Phosphonooxypyruvate. O-Phospho-L-serine + 2-Oxoglutarate <=> 3-Phosphonooxypyruvate + L-Glutamate (R04173, EC 2.6.1.52). Catalysed by phosphoserine aminotransferase: BL8807_06730.
- 2,3,4,5-Tetrahydrodipicolinate <=> (2S,4S)-4-Hydroxy-2,3,4,5-tetrahydrodipicolinate. 2,3,4,5-Tetrahydrodipicolinate + NAD+ + H2O <=> (2S,4S)-4-Hydroxy-2,3,4,5-tetrahydrodipicolinate + NADH + H+ (R04198, EC 1.17.1.8). Catalysed by 4-hydroxy-tetrahydrodipicolinate reductase: BL8807_01640.
- 2,3,4,5-Tetrahydrodipicolinate <=> (2S,4S)-4-Hydroxy-2,3,4,5-tetrahydrodipicolinate. 2,3,4,5-Tetrahydrodipicolinate + NADP+ + H2O <=> (2S,4S)-4-Hydroxy-2,3,4,5-tetrahydrodipicolinate + NADPH + H+ (R04199, EC 1.17.1.8). Catalysed by 4-hydroxy-tetrahydrodipicolinate reductase: BL8807_01640.
- 2,3,4,5-Tetrahydrodipicolinate <=> N-Succinyl-2-L-amino-6-oxoheptanedioate. Succinyl-CoA + 2,3,4,5-Tetrahydrodipicolinate + H2O <=> CoA + N-Succinyl-2-L-amino-6-oxoheptanedioate (R04365, EC 2.3.1.117). Catalysed by 2,3,4,5-tetrahydropyridine-2,6-dicarboxylate N-succinyltransferase: dapD (BL8807_01120).
- N-Succinyl-LL-2,6-diaminoheptanedioate <=> N-Succinyl-2-L-amino-6-oxoheptanedioate. N-Succinyl-LL-2,6-diaminoheptanedioate + 2-Oxoglutarate <=> N-Succinyl-2-L-amino-6-oxoheptanedioate + L-Glutamate (R04475, EC 2.6.1.17). Catalysed by acetylornithine/N-succinyldiaminopimelate aminotransferase: BL8807_07980.
- Chloroacetaldehyde <=> Chloroacetic acid. Chloroacetaldehyde + NAD+ + H2O <=> Chloroacetic acid + NADH + H+ (R05286, EC 1.2.1.3). Catalysed by aldehyde dehydrogenase (NAD+): BL8807_07295.
- Chloroacetic acid <=> Glycolate. Chloroacetic acid + H2O <=> Glycolate + Hydrochloric acid (R05287, EC 3.8.1.2). Catalysed by 2-haloacid dehalogenase: BL8807_06615.
- trans-3-Chloro-2-propene-1-ol <=> trans-3-Chloroallyl aldehyde. trans-3-Chloro-2-propene-1-ol + NAD+ <=> trans-3-Chloroallyl aldehyde + NADH + H+ (R05233, EC 1.1.1.1). Catalysed by alcohol dehydrogenase: BL8807_09945, BL8807_11130; acetaldehyde dehydrogenase / alcohol dehydrogenase: adhE.
- trans-3-Chloroallyl aldehyde <=> trans-3-Chloroacrylic acid. trans-3-Chloroallyl aldehyde + H2O <=> trans-3-Chloroacrylic acid + 2 H+ (R05237, EC 1.2.1.3). Catalysed by aldehyde dehydrogenase (NAD+): BL8807_07295.
- cis-3-Chloro-2-propene-1-ol <=> cis-3-Chloroallyl aldehyde. cis-3-Chloro-2-propene-1-ol + NAD+ <=> cis-3-Chloroallyl aldehyde + NADH + H+ (R05234, EC 1.1.1.1). Catalysed by alcohol dehydrogenase: BL8807_09945, BL8807_11130; acetaldehyde dehydrogenase / alcohol dehydrogenase: adhE.
- cis-3-Chloroallyl aldehyde <=> cis-3-Chloroacrylic acid. cis-3-Chloroallyl aldehyde + H2O <=> cis-3-Chloroacrylic acid + 2 H+ (R05238, EC 1.2.1.3). Catalysed by aldehyde dehydrogenase (NAD+): BL8807_07295.
- D-Mannonate <=> 2-Dehydro-3-deoxy-D-gluconate. D-Mannonate <=> 2-Dehydro-3-deoxy-D-gluconate + H2O (R05606, EC 4.2.1.8). Catalysed by mannonate dehydratase: uxuA (BL8807_06540).
- 1-Hydroxymethylnaphthalene <=> 1-Naphthaldehyde. 1-Hydroxymethylnaphthalene + NAD+ <=> 1-Naphthaldehyde + NADH + H+ (R06917, EC 1.1.1.1). Catalysed by alcohol dehydrogenase: BL8807_09945, BL8807_11130; acetaldehyde dehydrogenase / alcohol dehydrogenase: adhE.
- (2-Naphthyl)methanol <=> 2-Naphthaldehyde. (2-Naphthyl)methanol + NAD+ <=> 2-Naphthaldehyde + NADH + H+ (R06927, EC 1.1.1.1). Catalysed by alcohol dehydrogenase: BL8807_09945, BL8807_11130; acetaldehyde dehydrogenase / alcohol dehydrogenase: adhE.
- 2-Phenylacetamide <=> Phenylacetic acid. 2-Phenylacetamide + H2O <=> Phenylacetic acid + Ammonia (R02540, EC 3.5.1.4). Catalysed by amidase: BL8807_02620.
- Benzamide <=> Benzoate. Benzamide + H2O <=> Benzoate + Ammonia (R05590, EC 3.5.1.4). Catalysed by amidase: BL8807_02620.

Modules complete in this genome:
- Pentose phosphate pathway, oxidative phase, glucose-6P => ribulose-5P (M00006)
- Pentose phosphate pathway, non-oxidative phase, fructose-6P => ribose-5P (M00007)
- Galacturonate degradation, bacteria, galacturonate => pyruvate + glyceraldehyde-3P (M00631)
- Phosphate acetyltransferase-acetate kinase pathway, acetyl-CoA => acetate (M00579)
- Pentose phosphate pathway, archaea, fructose-6P => ribose-5P (M00580)
